One subsystem of iBsu1147_modify-checkpoint (tibbdc/ecBSU1), a genome-scale metabolic model of Bacillus subtilis subsp. subtilis str. 168: 6 reactions and 8 genes.
The model file names no subsystems; reactions are grouped by the subsystem or pathway that their identifiers have in BiGG, VMH, KEGG or MetaCyc, so a group may be only a fragment of its pathway.

1. Dihydrofolate synthase (EC 6.3.2.12)|Folylpolyglutamate synthase (EC 6.3.2.17)
   ATP + L-Glutamate + Tetrahydrofolate -> ADP + H+ + Orthophosphate + Tetrahydrofolyl-[Glu](2)  (cytosol)
   Genes: folC [BSU28080]

2. Methenyltetrahydrofolate cyclohydrolase (EC 3.5.4.9)|Methylenetetrahydrofolate dehydrogenase (NADP+) (EC 1.5.1.5)
   ATP + Formate + Tetrahydrofolate -> 10-Formyltetrahydrofolate + ADP + Orthophosphate  (cytosol)
   Genes: folD [BSU24310]

3. Formyltetrahydrofolate deformylase (EC 3.5.1.10)
   10-Formyltetrahydrofolate + H2O -> Formate + H+ + Tetrahydrofolate  (cytosol)
   Genes: purU [BSU13110]

4. Glycine dehydrogenase [decarboxylating] (glycine cleavage system P2 protein) (EC 1.4.4.2);Glycine dehydrogenase [decarboxylating] (glycine cleavage system P1 protein) (EC 1.4.4.2)(BSU24560);Aminomethyltransferase (glycine cleavage system T protein) (EC 2.1.2.10)(BSU24570);Glycine cleavage system H protein(BSU32800)
   Glycine + NAD+ + Tetrahydrofolate -> CO2 + 5,10-Methylenetetrahydrofolate + NADH + NH3  (cytosol)
   Genes: gcvPB [BSU24550] and gcvPA [BSU24560] and gcvT [BSU24570] and gcvH [BSU32800] and pdhD [BSU14610]

5. Methenyltetrahydrofolate cyclohydrolase (EC 3.5.4.9)|Methylenetetrahydrofolate dehydrogenase (NADP+) (EC 1.5.1.5)
   5,10-Methylenetetrahydrofolate + NADP+ <-> 5,10-Methenyltetrahydrofolate + NADPH  (cytosol)
   Genes: folD [BSU24310]

6. Methenyltetrahydrofolate cyclohydrolase (EC 3.5.4.9)|Methylenetetrahydrofolate dehydrogenase (NADP+) (EC 1.5.1.5)
   H2O + 5,10-Methenyltetrahydrofolate <-> 10-Formyltetrahydrofolate + H+  (cytosol)
   Genes: folD [BSU24310]

Subsystem: Folate Metabolism